One subsystem of Lactobacillus sharpeae JCM 1186 = DSM 20505 (Tjmoutinho/Lactobacillus), a genome-scale metabolic model of Lacticaseibacillus sharpeae JCM 1186 = DSM 20505: 6 reactions and 3 genes.
The model file names no subsystems; reactions are grouped by the subsystem or pathway that their identifiers have in BiGG, VMH, KEGG or MetaCyc, so a group may be only a fragment of its pathway.

- H2O + Taurochenodeoxycholate ⇌ Taurine + Chenodiol in the cytosol. chenodeoxycholoyltaurine amidohydrolase (EC 3.5.1.24, 3.5.1.74), encoded by 1291052_._5_._peg_._590 or 1291052_._5_._peg_._883.
- H2O + Taurocholate ⇌ Taurine + Cholate in the cytosol. Taurocholate amidohydrolase (EC 3.5.1.24), encoded by 1291052_._5_._peg_._590 or 1291052_._5_._peg_._883.
- H2O + Glycocholate ⇌ Glycine + Cholate in the cytosol. Glycocholate amidohydrolase (EC 3.5.1.24), encoded by 1291052_._5_._peg_._590 or 1291052_._5_._peg_._883.
- H2O + Glycochenodeoxycholate ⇌ Glycine + Chenodiol in the cytosol. Glycochenodeoxycholate amidohydrolase (EC 3.5.1.24), encoded by 1291052_._5_._peg_._590 or 1291052_._5_._peg_._883.
- Propionyl-CoA + Choloyl-CoA ⇌ CoA + 3alpha,7alpha,12alpha-Trihydroxy-5beta-24-oxocholestanoyl-CoA in the cytosol. 3alpha,7alpha,12alpha-trihydroxy-5beta-cholanoyl-CoA:propanoyl-CoA C-acyltransferase (EC 2.3.1.176), encoded by 1291052_._5_._peg_._1738.
- Propionyl-CoA + Chenodeoxycholoyl-CoA ⇌ CoA + 3alpha,7alpha-Dihydroxy-5beta-24-oxocholestanoyl-CoA in the cytosol. Propanoyl-CoA:acetyl-CoA C-acyltransferase (EC 2.3.1.176), encoded by 1291052_._5_._peg_._1738.

Genes: 1291052_._5_._peg_._590, 1291052_._5_._peg_._883, 1291052_._5_._peg_._1738

Subsystem: Primary bile acid biosynthesis